Pyrimidine catabolism in Pseudoflavonifractor capillosus strain ATCC 29799
Subsystem of AGORA 1.03 Pseudoflavonifractor capillosus strain ATCC 29799, a genome-scale metabolic model of Pseudoflavonifractor capillosus strain ATCC 29799. It holds 12 reactions and 9 genes.

1. DCMP Deaminase, EC 3.5.4.12
   dCMP + H2O + H+ ⇌ dUMP + Ammonium  (cytosol)
   Genes: 411467.6.peg.2385

2. 5-Nucleotidase (dUMP), EC 3.1.3.5, 3.1.3.89
   dUMP + H2O → Deoxyuridine + phosphate  (cytosol)
   Genes: (411467.6.peg.1351 and 411467.6.peg.453) or 411467.6.peg.2138

3. Dihydropyrimidinase (5, 6-Dihydrouracil), EC 3.5.2.2
   5,6-dihydrouracil + H2O → N-carbamoyl-beta-alaninate + H+  (cytosol)
   Genes: 411467.6.peg.284

4. Dihydropyrimidinase (Dihydrothymine), EC 3.5.2.2
   5,6-dihydrothymine + H2O → 3-Ureidoisobutyrate + H+  (cytosol)
   Genes: 411467.6.peg.284

5. DUTP Diphosphatase, EC 3.6.1.-, 3.6.1.23, 3.6.1.9
   dUTP + H2O → dUMP + H+ + Diphosphate  (cytosol)
   Genes: 411467.6.peg.548

6. 5-Nucleotidase (UMP), EC 3.1.3.5
   H2O + UMP → phosphate + Uridine  (cytosol)
   Genes: (411467.6.peg.1351 and 411467.6.peg.453) or 411467.6.peg.2138

7. Pyrimidine-Nucleoside Phosphorylase (Uracil), EC 2.4.2.2, 2.4.2.3
   phosphate + Uridine ⇌ alpha-D-Ribose 1-phosphate + uracil  (cytosol)
   Genes: 411467.6.peg.1166 or 411467.6.peg.46

8. 5-Nucleotidase (dCMP), EC 3.1.3.5, 3.1.3.89
   dCMP + H2O → Deoxycytidine + phosphate  (cytosol)
   Genes: (411467.6.peg.1351 and 411467.6.peg.453) or 411467.6.peg.2138

9. Deoxycytidine Deaminase, EC 3.5.4.5
   Deoxycytidine + H2O + H+ → Deoxyuridine + Ammonium  (cytosol)
   Genes: 411467.6.peg.1910

10. 5-Nucleotidase (CMP), EC 3.1.3.5, 3.1.3.91
   CMP + H2O → Cytidine + phosphate  (cytosol)
   Genes: (411467.6.peg.1351 and 411467.6.peg.453) or 411467.6.peg.2138

11. Cytidine Deaminase, EC 3.5.4.5
   Cytidine + H2O + H+ → Ammonium + Uridine  (cytosol)
   Genes: 411467.6.peg.1910

12. 5-Nucleotidase (dTMP), EC 3.1.3.35, 3.1.3.5, 3.1.3.89
   dTMP + H2O → phosphate + Thymidine  (cytosol)
   Genes: (411467.6.peg.1351 and 411467.6.peg.453) or 411467.6.peg.2138